One subsystem of Synechococcus elongatus PCC 7942_GCF_000012525.1.seed (wupeng1998/PEAR), a genome-scale metabolic model of Synechococcus elongatus PCC 7942 = FACHB-805: 3 reactions and 2 genes.
The model file names no subsystems; reactions are grouped by the subsystem or pathway that their identifiers have in BiGG, VMH, KEGG or MetaCyc, so a group may be only a fragment of its pathway.

reaction | equation | compartment | EC | gene rule | PMID
1,4-dihydroxy-2-naphthoate octaprenyltransferase | 1-4-Dihydroxy-2-naphthoate + Farnesylfarnesylgeraniol => CO2 + PPi + 2-Demethylmenaquinol 8 | cytosol | 2.5.1.74 | WP_011242503.1 | -
S-adenosylmethione:2-demthylmenaquinole methyltransferase (menaquinone 8) | S-Adenosyl-L-methionine + 2-Demethylmenaquinol 8 <=> S-Adenosyl-homocysteine + H+ + Menaquinol 8 | cytosol | 2.1.1.163 | WP_011242762.1 | -
5-demethylubiquinone-8 methyltransferase | S-Adenosyl-L-methionine + 2-Octaprenyl-3-methyl-5-hydroxy-6-methoxy-1,4-benzoquinone => S-Adenosyl-homocysteine + H+ + Ubiquinol-8 | cytosol | 2.1.1.64 | - | -

Subsystem: superpathway of chorismate metabolism